Peptidoglycan biosynthesis in an organism or community that the file does not name
Subsystem of iNmo686_input (zoey-rw/soil_microbe_GEMs), a genome-scale metabolic model of an organism or community that the file does not name. It holds 3 reactions and 3 genes.
The model file names no subsystems; reactions are grouped by the subsystem or pathway that their identifiers have in BiGG, VMH, KEGG or MetaCyc, so a group may be only a fragment of its pathway.

1. Undecaprenyl-diphosphate phosphohydrolase, EC 3.6.1.27
   H2O + Bactoprenyl diphosphate => Phosphate + 2 H+ + Undecaprenylphosphate  (cytosol)
   Genes: NITMOv2_RS04380

2. UDPMurAc(oyl-L-Ala-D-gamma-Glu-L-Lys-D-Ala-D-Ala):undecaprenyl-, EC 2.7.8.13
   Undecaprenylphosphate + UDP-N-acetylmuramoyl-L-alanyl-D-glutamyl-6-carboxy-L-lysyl-D-alanyl- D-alanine <=> UMP + Undecaprenyl-diphospho-N-acetylmuramoyl-L-alanyl-D-glutamyl-meso-2-6-diaminopimeloyl-D-alanyl-D-alanine  (cytosol)
   Genes: NITMOv2_RS02850

3. UDP-N-acetylglucosamine-N-acetylmuramyl-(pentapeptide)pyrophosphoryl-undecaprenol N-acetylglucosamine transferase, EC 2.4.1.227
   UDP-N-acetylglucosamine + Undecaprenyl-diphospho-N-acetylmuramoyl-L-alanyl-D-glutamyl-meso-2-6-diaminopimeloyl-D-alanyl-D-alanine <=> UDP + Undecaprenyl-diphospho-N-acetylmuramoyl--N-acetylglucosamine-L-ala-D-glu-meso-2-6-diaminopimeloyl-D-ala-D-ala  (cytosol)
   Genes: NITMOv2_RS02865

Genes: NITMOv2_RS02865, NITMOv2_RS04380, NITMOv2_RS02850